One subsystem of SRR9275192.asm1 (Gibbons-Lab/2021_microbiome_course_data), a genome-scale metabolic model of an organism or community that the file does not name: 3 reactions and 4 genes.
The model file names no subsystems; reactions are grouped by the subsystem or pathway that their identifiers have in BiGG, VMH, KEGG or MetaCyc, so a group may be only a fragment of its pathway.

reaction | equation | compartment | EC | gene rule | PMID
L-aminoadipate-semialdehyde dehydrogenase (NADH) | L 2 Aminoadipate 6 semialdehyde + H2O + NAD+ → L 2 Aminoadipate + 2 H+ + NADH | cytosol | 1.2.1.31 | - | -
2 aminoadipate transaminase | 2 Oxoadipate + L-Glutamate ⇌ L 2 Aminoadipate + 2-Oxoglutarate | cytosol | 2.6.1.39 | k141_18_51 or k141_28_15 or k141_52_12 | -
Glutaryl-CoA synthetase | ATP + CoA + Glutarate → ADP + Glutaryl-CoA mitochondria + Phosphate | cytosol | 6.2.1.6 | k141_50_27 | -

Genes: k141_18_51, k141_28_15, k141_52_12, k141_50_27

Subsystem: Lysine metabolism